One subsystem of simulation_71 (FioSysBio/findtargetsweb), a genome-scale metabolic model of Pseudomonas aeruginosa PAO1: 349 reactions and 313 genes (part 2 of 2).
The model file names no subsystems; reactions are grouped by the subsystem or pathway that their identifiers have in BiGG, VMH, KEGG or MetaCyc, so a group may be only a fragment of its pathway.

- Malonate [extracellular] + Na+ [extracellular] -> Malonate [cytoplasm] + Na+ [cytoplasm]. malonate transport, encoded by PA0215 and PA0216.
- Malonate [cytoplasm] + Na+ [cytoplasm] -> Malonate [extracellular] + Na+ [extracellular]. malonate transport, encoded by PA0215 and PA0216.
- H2O [cytoplasm] + ATP [cytoplasm] + H2S2O3 [extracellular] -> ADP [cytoplasm] + Phosphate [cytoplasm] + H+ [cytoplasm] + H2S2O3 [cytoplasm]. Thiosulfate-ABC transport (EC 3.6.3.25, 7.3.2.d), encoded by cysT [PA0282] and cysW [PA0281] and cysA [PA0280].
- ADP [cytoplasm] + Phosphate [cytoplasm] + H+ [cytoplasm] + H2S2O3 [cytoplasm] -> H2O [cytoplasm] + ATP [cytoplasm] + H2S2O3 [extracellular]. Thiosulfate-ABC transport (EC 3.6.3.25, 7.3.2.d), encoded by cysT [PA0282] and cysW [PA0281] and cysA [PA0280].
- H+ [extracellular] + Thiamin [extracellular] -> H+ [cytoplasm] + Thiamin [cytoplasm]. Thiamine transport in via proton symport, encoded by codB [PA0438] or PA0443 or PA2073 or PA0476 or PA1419 or PA5099.
- H+ [cytoplasm] + Thiamin [cytoplasm] -> H+ [extracellular] + Thiamin [extracellular]. Thiamine transport in via proton symport, encoded by codB [PA0438] or PA0443 or PA2073 or PA0476 or PA1419 or PA5099.
- H+ [extracellular] + XAN [extracellular] -> H+ [cytoplasm] + XAN [cytoplasm]. xanthine transport in via proton symport (EC 2.A.40.-.-), encoded by codB [PA0438] or PA0476 or PA5099 or PA1519 or PA1419 or PA0166 or PA0352 or PA2938 or PA0443 or PA2073 or uraA [PA4647] or PA1507 or PA4719.
- H+ [cytoplasm] + XAN [cytoplasm] -> H+ [extracellular] + XAN [extracellular]. xanthine transport in via proton symport (EC 2.A.40.-.-), encoded by codB [PA0438] or PA0476 or PA5099 or PA1519 or PA1419 or PA0166 or PA0352 or PA2938 or PA0443 or PA2073 or uraA [PA4647] or PA1507 or PA4719.
- H+ [extracellular] + Allantoin [extracellular] -> H+ [cytoplasm] + Allantoin [cytoplasm]. allantoin transport in/out via proton symport, encoded by PA0443 or PA1419 or PA2073 or codB [PA0438] or PA0476 or PA5099.
- H+ [cytoplasm] + Allantoin [cytoplasm] -> H+ [extracellular] + Allantoin [extracellular]. allantoin transport in/out via proton symport, encoded by PA0443 or PA1419 or PA2073 or codB [PA0438] or PA0476 or PA5099.
- H+ [extracellular] + Cytosine [extracellular] -> H+ [cytoplasm] + Cytosine [cytoplasm]. cytosine transport in via proton symport, encoded by PA0476 or PA1419 or codB [PA0438] or PA5099 or PA0443 or PA2073.
- H+ [cytoplasm] + Cytosine [cytoplasm] -> H+ [extracellular] + Cytosine [extracellular]. cytosine transport in via proton symport, encoded by PA0476 or PA1419 or codB [PA0438] or PA5099 or PA0443 or PA2073.
- H+ [extracellular] + Adenosine [extracellular] -> H+ [cytoplasm] + Adenosine [cytoplasm]. ADNt2r, encoded by PA0476 or PA0443 or PA5099 or PA1419.
- H+ [cytoplasm] + Adenosine [cytoplasm] -> H+ [extracellular] + Adenosine [extracellular]. ADNt2r, encoded by PA0476 or PA0443 or PA5099 or PA1419.
- H+ [extracellular] + Cytidine [extracellular] -> H+ [cytoplasm] + Cytidine [cytoplasm]. Cytidine ion-coupled transport, encoded by PA0476 or PA0443 or PA5099 or PA1419.
- H+ [cytoplasm] + Cytidine [cytoplasm] -> H+ [extracellular] + Cytidine [extracellular]. Cytidine ion-coupled transport, encoded by PA0476 or PA0443 or PA5099 or PA1419.
- H+ [extracellular] + Deoxyadenosine [extracellular] -> H+ [cytoplasm] + Deoxyadenosine [cytoplasm]. DADNt2, encoded by PA0476 or PA0443 or PA5099 or PA1419.
- H+ [cytoplasm] + Deoxyadenosine [cytoplasm] -> H+ [extracellular] + Deoxyadenosine [extracellular]. DADNt2, encoded by PA0476 or PA0443 or PA5099 or PA1419.
- H+ [extracellular] + Deoxycytidine [extracellular] -> H+ [cytoplasm] + Deoxycytidine [cytoplasm]. Deoxycytidine ion-coupled transport, encoded by PA0476 or PA0443 or PA5099 or PA1419.
- H+ [cytoplasm] + Deoxycytidine [cytoplasm] -> H+ [extracellular] + Deoxycytidine [extracellular]. Deoxycytidine ion-coupled transport, encoded by PA0476 or PA0443 or PA5099 or PA1419.
- H+ [extracellular] + Inosine [extracellular] -> H+ [cytoplasm] + Inosine [cytoplasm]. INSt2r, encoded by PA0476 or PA0443 or PA5099 or PA1419.
- H+ [cytoplasm] + Inosine [cytoplasm] -> H+ [extracellular] + Inosine [extracellular]. INSt2r, encoded by PA0476 or PA0443 or PA5099 or PA1419.
- H+ [extracellular] + Thymidine [extracellular] -> H+ [cytoplasm] + Thymidine [cytoplasm]. Thymidine ion-coupled transport, encoded by PA0476 or PA0443 or PA5099 or PA1419.
- H+ [cytoplasm] + Thymidine [cytoplasm] -> H+ [extracellular] + Thymidine [extracellular]. Thymidine ion-coupled transport, encoded by PA0476 or PA0443 or PA5099 or PA1419.
- H+ [extracellular] + Uridine [extracellular] -> H+ [cytoplasm] + Uridine [cytoplasm]. Uridine ion-coupled transport, encoded by PA0476 or PA0443 or PA5099 or PA1419.
- H+ [cytoplasm] + Uridine [cytoplasm] -> H+ [extracellular] + Uridine [extracellular]. Uridine ion-coupled transport, encoded by PA0476 or PA0443 or PA5099 or PA1419.
- L-Tryptophan [extracellular] + H+ [extracellular] -> L-Tryptophan [cytoplasm] + H+ [cytoplasm]. L-tryptophan transport in via proton symport (EC 2.A.3.1.-), encoded by aroP2 [PA0866] or aroP1 [PA3000] or mtr [PA5434].
- L-Tryptophan [cytoplasm] + H+ [cytoplasm] -> L-Tryptophan [extracellular] + H+ [extracellular]. L-tryptophan transport in via proton symport (EC 2.A.3.1.-), encoded by aroP2 [PA0866] or aroP1 [PA3000] or mtr [PA5434].
- 2 H+ [extracellular] + Itaconate [extracellular] -> 2 H+ [cytoplasm] + Itaconate [cytoplasm]. Itaconate transporter, encoded by PA0884 and PA0885 and PA0886.
- 2 H+ [cytoplasm] + Itaconate [cytoplasm] -> 2 H+ [extracellular] + Itaconate [extracellular]. Itaconate transporter, encoded by PA0884 and PA0885 and PA0886.
- Na+ [extracellular] + Citraconate [extracellular] -> Na+ [cytoplasm] + Citraconate [cytoplasm]. Sodium-citraconate symporter (dctA and dctPQM), encoded by (PA0884 and PA0885 and PA0886) or (PA5169 and PA5168 and PA5167).
- Na+ [cytoplasm] + Citraconate [cytoplasm] -> Na+ [extracellular] + Citraconate [extracellular]. Sodium-citraconate symporter (dctA and dctPQM), encoded by (PA0884 and PA0885 and PA0886) or (PA5169 and PA5168 and PA5167).
- L-Malate [extracellular] + Na+ [extracellular] -> L-Malate [cytoplasm] + Na+ [cytoplasm]. Sodium-malate symporter (dctA and dctPQM), encoded by (PA0884 and PA0885 and PA0886) or (PA5169 and PA5168 and PA5167).
- L-Malate [cytoplasm] + Na+ [cytoplasm] -> L-Malate [extracellular] + Na+ [extracellular]. Sodium-malate symporter (dctA and dctPQM), encoded by (PA0884 and PA0885 and PA0886) or (PA5169 and PA5168 and PA5167).
- H+ [extracellular] + L-Malate [extracellular] -> H+ [cytoplasm] + L-Malate [cytoplasm]. L-malate transport in via proton symport (EC 2.A.56.-.-), encoded by gltP [PA5479] or PA0119 or dctA [PA1183].
- H+ [cytoplasm] + L-Malate [cytoplasm] -> H+ [extracellular] + L-Malate [extracellular]. L-malate transport in via proton symport (EC 2.A.56.-.-), encoded by gltP [PA5479] or PA0119 or dctA [PA1183].
- Succinate [extracellular] + Na+ [extracellular] -> Succinate [cytoplasm] + Na+ [cytoplasm]. Sodium-succinate symporter (dctA and dctPQM), encoded by (PA0884 and PA0885 and PA0886) or (PA5169 and PA5168 and PA5167).
- Succinate [cytoplasm] + Na+ [cytoplasm] -> Succinate [extracellular] + Na+ [extracellular]. Sodium-succinate symporter (dctA and dctPQM), encoded by (PA0884 and PA0885 and PA0886) or (PA5169 and PA5168 and PA5167).
- Succinate [extracellular] + 2 H+ [extracellular] -> Succinate [cytoplasm] + 2 H+ [cytoplasm]. Succinate efflux via proton symport, encoded by dctA [PA1183] or PA0119.
- Succinate [cytoplasm] + 2 H+ [cytoplasm] -> Succinate [extracellular] + 2 H+ [extracellular]. Succinate efflux via proton symport, encoded by dctA [PA1183] or PA0119.
- Succinate [extracellular] + H+ [extracellular] -> Succinate [cytoplasm] + H+ [cytoplasm]. succinate transporter in/out via proton symport (EC 2.A.56.-.-), encoded by gltP [PA5479] or PA0119 or dctA [PA1183].
- Succinate [cytoplasm] + H+ [cytoplasm] -> Succinate [extracellular] + H+ [extracellular]. succinate transporter in/out via proton symport (EC 2.A.56.-.-), encoded by gltP [PA5479] or PA0119 or dctA [PA1183].
- H2O [cytoplasm] + ATP [cytoplasm] + L-Isoleucine [extracellular] -> ADP [cytoplasm] + Phosphate [cytoplasm] + H+ [cytoplasm] + L-Isoleucine [cytoplasm]. L-isoleucine transport via ABC system (EC 3.6.3.22), encoded by (braG [PA1070] and braF [PA1071] and braE [PA1072] and braD [PA1073]) or (PA4910 and PA4912 and PA4911 and PA4909).
- L-Isoleucine [cytoplasm] + Na+ [cytoplasm] -> L-Isoleucine [extracellular] + Na+ [extracellular]. L-isoleucine transport in via proton symport, encoded by braB [PA1590].
- L-Isoleucine [extracellular] + Na+ [extracellular] -> L-Isoleucine [cytoplasm] + Na+ [cytoplasm]. L-isoleucine transport in via proton symport, encoded by braB [PA1590].
- H+ [cytoplasm] + L-Isoleucine [cytoplasm] -> H+ [extracellular] + L-Isoleucine [extracellular]. L-isoleucine transport in via proton symport, encoded by braZ [PA1971].
- H+ [extracellular] + L-Isoleucine [extracellular] -> H+ [cytoplasm] + L-Isoleucine [cytoplasm]. L-isoleucine transport in via proton symport, encoded by braZ [PA1971].
- H2O [cytoplasm] + ATP [cytoplasm] + L-Alanine [extracellular] -> ADP [cytoplasm] + Phosphate [cytoplasm] + L-Alanine [cytoplasm] + H+ [cytoplasm]. L-alanine transport via ABC system (EC 3.6.3.22), encoded by braC [PA1074] and braD [PA1073] and braE [PA1072] and braF [PA1071] and braG [PA1070].
- L-Alanine [cytoplasm] + Na+ [cytoplasm] -> L-Alanine [extracellular] + Na+ [extracellular]. probable AGCS sodium/alanine/glycine symporter, encoded by PA3461 or PA2252 or PA2533.
- L-Alanine [extracellular] + Na+ [extracellular] -> L-Alanine [cytoplasm] + Na+ [cytoplasm]. probable AGCS sodium/alanine/glycine symporter, encoded by PA3461 or PA2252 or PA2533.
- H2O [cytoplasm] + ATP [cytoplasm] + L-Threonine [extracellular] -> ADP [cytoplasm] + Phosphate [cytoplasm] + H+ [cytoplasm] + L-Threonine [cytoplasm]. L-threonine transport via ABC system (EC 3.6.3.21), encoded by braC [PA1074] and braD [PA1073] and braE [PA1072] and braF [PA1071] and braG [PA1070].
- H+ [cytoplasm] + L-Threonine [cytoplasm] -> H+ [extracellular] + L-Threonine [extracellular]. L-threonine symport, encoded by PA2041 and PA2042.
- H+ [extracellular] + L-Threonine [extracellular] -> H+ [cytoplasm] + L-Threonine [cytoplasm]. L-threonine symport, encoded by PA2041 and PA2042.
- H2O [cytoplasm] + ATP [cytoplasm] + L-Aspartate [extracellular] -> ADP [cytoplasm] + Phosphate [cytoplasm] + L-Aspartate [cytoplasm] + H+ [cytoplasm]. L-aspartate transport via ABC system (EC 3.6.3.21), encoded by (PA1339 and PA1340 and PA1341 and PA1342) or (PA4192 and PA4193 and PA4194 and PA4195).
- L-Aspartate [cytoplasm] + H+ [cytoplasm] -> L-Aspartate [extracellular] + H+ [extracellular]. L-aspartate transport in via proton symport, encoded by gltP [PA5479].
- L-Aspartate [extracellular] + 2 H+ [extracellular] -> L-Aspartate [cytoplasm] + 2 H+ [cytoplasm]. Aspartate transport via proton symport (2 H), encoded by gltP [PA5479].
- L-Aspartate [extracellular] + H+ [extracellular] -> L-Aspartate [cytoplasm] + H+ [cytoplasm]. L-aspartate transport in via proton symport, encoded by gltP [PA5479].
- H2O [cytoplasm] + ATP [cytoplasm] + L-Glutamate [extracellular] -> ADP [cytoplasm] + Phosphate [cytoplasm] + L-Glutamate [cytoplasm] + H+ [cytoplasm]. L-Glutamate-ABC transport (EC 3.6.3.21), encoded by (PA1339 and PA1340 and PA1341) or (PA4192 and PA4193 and PA4194 and PA4195).
- L-Glutamate [cytoplasm] + Na+ [cytoplasm] -> L-Glutamate [extracellular] + Na+ [extracellular]. Na+/glutamate symport, encoded by gltS [PA3176].
- L-Glutamate [extracellular] + Na+ [extracellular] -> L-Glutamate [cytoplasm] + Na+ [cytoplasm]. Na+/glutamate symport, encoded by gltS [PA3176].
- L-Glutamate [cytoplasm] + H+ [cytoplasm] -> L-Glutamate [extracellular] + H+ [extracellular]. L-glutamate transport in via proton symport, encoded by gltP [PA5479] or gltS [PA3176].
- L-Glutamate [extracellular] + H+ [extracellular] -> L-Glutamate [cytoplasm] + H+ [cytoplasm]. L-glutamate transport in via proton symport, encoded by gltP [PA5479] or gltS [PA3176].
- H+ [extracellular] + Uracil [extracellular] -> H+ [cytoplasm] + Uracil [cytoplasm]. uracil transport in/out via proton symport (EC 2.A.40.-.-), encoded by PA1507 or PA2938 or PA0443 or codB [PA0438] or PA0476 or PA1419 or PA2073 or PA5099 or PA1519 or uraA [PA4647] or PA0166 or PA0352 or PA4719.
- H+ [cytoplasm] + Uracil [cytoplasm] -> H+ [extracellular] + Uracil [extracellular]. uracil transport in/out via proton symport (EC 2.A.40.-.-), encoded by PA1507 or PA2938 or PA0443 or codB [PA0438] or PA0476 or PA1419 or PA2073 or PA5099 or PA1519 or uraA [PA4647] or PA0166 or PA0352 or PA4719.
- H2O [cytoplasm] + ATP [cytoplasm] + D-Ribose [extracellular] -> ADP [cytoplasm] + Phosphate [cytoplasm] + H+ [cytoplasm] + D-Ribose [cytoplasm]. D-ribose transport via ABC system (EC 3.6.3.17), encoded by rbsB [PA1946] and rbsA [PA1947] and rbsC [PA1948].
- H2O [cytoplasm] + ATP [cytoplasm] + D-Ribose [cytoplasm] -> ADP [cytoplasm] + Phosphate [cytoplasm] + H+ [cytoplasm] + D-Ribose [extracellular]. D-ribose transport out via ABC system (EC 3.A.1.2.-), encoded by rbsC [PA1948] and rbsA [PA1947] and rbsB [PA1946].
- H2O [cytoplasm] + ATP [cytoplasm] + L-Arabinose [extracellular] -> ADP [cytoplasm] + Phosphate [cytoplasm] + H+ [cytoplasm] + L-Arabinose [cytoplasm]. L-Arabinose-ABC transport, encoded by rbsC [PA1948] and rbsA [PA1947] and rbsB [PA1946].
- ADP [cytoplasm] + Phosphate [cytoplasm] + H+ [cytoplasm] + L-Arabinose [cytoplasm] -> H2O [cytoplasm] + ATP [cytoplasm] + L-Arabinose [extracellular]. L-Arabinose-ABC transport, encoded by rbsC [PA1948] and rbsA [PA1947] and rbsB [PA1946].
- H+ [extracellular] + D-Serine [extracellular] -> H+ [cytoplasm] + D-Serine [cytoplasm]. D-serine transport in/out via proton symport (EC 2.A.3.1.-), encoded by PA2041 and PA2042.
- H+ [cytoplasm] + D-Serine [cytoplasm] -> H+ [extracellular] + D-Serine [extracellular]. D-serine transport in/out via proton symport (EC 2.A.3.1.-), encoded by PA2041 and PA2042.
- L-Serine [extracellular] + H+ [extracellular] -> L-Serine [cytoplasm] + H+ [cytoplasm]. L-Serine transport via ABC system (EC 2.A.42.-.-), encoded by PA2041 and PA2042.
- L-Serine [cytoplasm] + H+ [cytoplasm] -> L-Serine [extracellular] + H+ [extracellular]. L-Serine transport via ABC system (EC 2.A.42.-.-), encoded by PA2041 and PA2042.
- L-Ascorbate [extracellular] + H+ [extracellular] -> L-Ascorbate [cytoplasm] + H+ [cytoplasm]. ascorbate transport in via proton symport, encoded by PA2073 or PA0166 or PA2938 or PA0476 or PA5099 or PA0352 or codB [PA0438] or PA0443 or PA1419 or uraA [PA4647] or PA1507.
- L-Ascorbate [cytoplasm] + H+ [cytoplasm] -> L-Ascorbate [extracellular] + H+ [extracellular]. ascorbate transport in via proton symport, encoded by PA2073 or PA0166 or PA2938 or PA0476 or PA5099 or PA0352 or codB [PA0438] or PA0443 or PA1419 or uraA [PA4647] or PA1507.
- H2O [cytoplasm] + ATP [cytoplasm] + Nitrate [extracellular] -> ADP [cytoplasm] + Phosphate [cytoplasm] + H+ [cytoplasm] + Nitrate [cytoplasm]. nitrate transport via ABC system (EC 3.6.3.26, 7.3.2.e), encoded by (PA2328 and PA2327 and PA2329) or (PA3449 and PA3448 and PA3447) or (PA2296 and PA2295 and PA2294) or (PA0186 and PA0185 and PA0184).
- H+ [cytoplasm] + Nitrate [cytoplasm] -> H+ [extracellular] + Nitrate [extracellular]. nitrate transport in via proton symport, encoded by nasA [PA1783] or narK2 [PA3876] or (narK2 [PA3876] and narK1 [PA3877]).
- H+ [extracellular] + Nitrate [extracellular] -> H+ [cytoplasm] + Nitrate [cytoplasm]. nitrate transport in via proton symport, encoded by nasA [PA1783] or narK2 [PA3876] or (narK2 [PA3876] and narK1 [PA3877]).
- H2O [cytoplasm] + ATP [cytoplasm] + Sorbitol [extracellular] -> ADP [cytoplasm] + Phosphate [cytoplasm] + H+ [cytoplasm] + Sorbitol [cytoplasm]. Sorbitol-ABC transport, encoded by PA2341 and PA2340 and PA2339 and PA2338.
- ADP [cytoplasm] + Phosphate [cytoplasm] + H+ [cytoplasm] + Sorbitol [cytoplasm] -> H2O [cytoplasm] + ATP [cytoplasm] + Sorbitol [extracellular]. Sorbitol-ABC transport, encoded by PA2341 and PA2340 and PA2339 and PA2338.
- H+ [extracellular] + 4-Hydroxybenzoate [extracellular] -> H+ [cytoplasm] + 4-Hydroxybenzoate [cytoplasm]. 4-Hydroxybenzoate transport via proton symport, encoded by PA2472 or pcaK [PA0235].
- H+ [cytoplasm] + 4-Hydroxybenzoate [cytoplasm] -> H+ [extracellular] + 4-Hydroxybenzoate [extracellular]. 4-Hydroxybenzoate transport via proton symport, encoded by PA2472 or pcaK [PA0235].
- H+ [extracellular] + Cd2+ [cytoplasm] -> H+ [cytoplasm] + Cd2+ [extracellular]. cadmium transport out via antiport, encoded by czcA [PA2520] and czcB [PA2521] and czcC [PA2522].
- H+ [cytoplasm] + Cd2+ [extracellular] -> H+ [extracellular] + Cd2+ [cytoplasm]. cadmium transport out via antiport, encoded by czcA [PA2520] and czcB [PA2521] and czcC [PA2522].
- H2O [cytoplasm] + ATP [cytoplasm] + Cd2+ [cytoplasm] -> ADP [cytoplasm] + Phosphate [cytoplasm] + H+ [cytoplasm] + Cd2+ [extracellular]. cadmium transport out via ABC system (EC 3.6.3.3, 3.6.3.46, 3.A.3.-.-), encoded by PA3690.
- H+ [extracellular] + Co2+ [cytoplasm] -> H+ [cytoplasm] + Co2+ [extracellular]. cobalt transport out via antiport, encoded by czcA [PA2520] and czcB [PA2521] and czcC [PA2522].
- H+ [cytoplasm] + Co2+ [extracellular] -> H+ [extracellular] + Co2+ [cytoplasm]. cobalt transport out via antiport, encoded by czcA [PA2520] and czcB [PA2521] and czcC [PA2522].
- Co2+ [cytoplasm] -> Co2+ [extracellular]. cobalt transport in/out via permease (no H+), encoded by mgtE [PA0913] or PA0397 or PA3983.
- Co2+ [extracellular] -> Co2+ [cytoplasm]. cobalt transport in/out via permease (no H+), encoded by mgtE [PA0913] or PA0397 or PA3983.
- Zn2+ [cytoplasm] + H+ [extracellular] -> Zn2+ [extracellular] + H+ [cytoplasm]. zinc transport out via antiport, encoded by czcA [PA2520] and czcB [PA2521] and czcC [PA2522].
- Zn2+ [extracellular] + H+ [cytoplasm] -> Zn2+ [cytoplasm] + H+ [extracellular]. zinc transport out via antiport, encoded by czcA [PA2520] and czcB [PA2521] and czcC [PA2522].
- H2O [cytoplasm] + ATP [cytoplasm] + Zn2+ [cytoplasm] -> ADP [cytoplasm] + Phosphate [cytoplasm] + Zn2+ [extracellular] + H+ [cytoplasm]. zinc transport out via ABC system (EC 3.6.3.5, 7.2.2.j), encoded by PA5498 and znuB [PA5501] and znuC [PA5500].
- H2O [cytoplasm] + ATP [cytoplasm] + Zn2+ [extracellular] -> ADP [cytoplasm] + Phosphate [cytoplasm] + Zn2+ [cytoplasm] + H+ [cytoplasm]. zinc transport in via ABC system (EC 3.A.1.15.-, 7.2.2.s), encoded by PA5498 and znuB [PA5501] and znuC [PA5500].
- H2O [cytoplasm] + ATP [cytoplasm] + Vitamin B12 [extracellular] -> ADP [cytoplasm] + Phosphate [cytoplasm] + H+ [cytoplasm] + Vitamin B12 [cytoplasm]. Vitamin B12 ABC transport, encoded by PA2912 and PA2913 and PA2914.
- ADP [cytoplasm] + Phosphate [cytoplasm] + H+ [cytoplasm] + Vitamin B12 [cytoplasm] -> H2O [cytoplasm] + ATP [cytoplasm] + Vitamin B12 [extracellular]. Vitamin B12 ABC transport, encoded by PA2912 and PA2913 and PA2914.
- H2O [cytoplasm] + ATP [cytoplasm] + L-Lysine [extracellular] -> ADP [cytoplasm] + Phosphate [cytoplasm] + L-Lysine [cytoplasm] + H+ [cytoplasm]. L-lysine transport via ABC system (EC 3.6.3.21), encoded by (hisJ [PA2923] and hisQ [PA2924] and hisM [PA2925] and hisP [PA2926]) or (PA5153 and PA5154 and PA5155 and PA5152).
- L-Lysine [cytoplasm] + H+ [extracellular] -> L-Lysine [extracellular] + H+ [cytoplasm]. LYSt3r, encoded by PA1485.
- L-Lysine [extracellular] + H+ [extracellular] -> L-Lysine [cytoplasm] + H+ [cytoplasm]. L-lysine transport in/out via proton symport, encoded by lysP [PA4628].
- L-Lysine [cytoplasm] + H+ [cytoplasm] -> L-Lysine [extracellular] + H+ [extracellular]. L-lysine transport in/out via proton symport, encoded by lysP [PA4628].
- H2O [cytoplasm] + ATP [cytoplasm] + Glycerol-3-phosphate [extracellular] -> ADP [cytoplasm] + Phosphate [cytoplasm] + H+ [cytoplasm] + Glycerol-3-phosphate [cytoplasm]. sn-Glycerol ABC transport (EC 3.6.3.20, 7.6.2.j), encoded by PA3187 and PA3189 and PA3188.
- ADP [cytoplasm] + Phosphate [cytoplasm] + H+ [cytoplasm] + Glycerol-3-phosphate [cytoplasm] -> H2O [cytoplasm] + ATP [cytoplasm] + Glycerol-3-phosphate [extracellular]. sn-Glycerol ABC transport (EC 3.6.3.20, 7.6.2.j), encoded by PA3187 and PA3189 and PA3188.
- Phosphate [cytoplasm] + Glycerol-3-phosphate [extracellular] -> Phosphate [extracellular] + Glycerol-3-phosphate [cytoplasm]. Glycerol-3-phosphate : phosphate antiporter, encoded by glpT [PA5235].
- Phosphate [extracellular] + Glycerol-3-phosphate [cytoplasm] -> Phosphate [cytoplasm] + Glycerol-3-phosphate [extracellular]. Glycerol-3-phosphate : phosphate antiporter, encoded by glpT [PA5235].
- Phosphoenolpyruvate [cytoplasm] + D-Fructose [extracellular] -> Pyruvate [cytoplasm] + D-fructose-6-phosphate [cytoplasm]. D-Fructose transport via PEP:Pyr PTS, encoded by fruA [PA3560] and fruK [PA3561] and fruI [PA3562].
- Pyruvate [cytoplasm] + D-fructose-1-phosphate [cytoplasm] -> Phosphoenolpyruvate [cytoplasm] + D-Fructose [extracellular]. D-fructose transport via PEP:Pyr PTS, encoded by fruA [PA3560] and fruI [PA3562].
- Phosphoenolpyruvate [cytoplasm] + D-Fructose [extracellular] -> Pyruvate [cytoplasm] + D-fructose-1-phosphate [cytoplasm]. D-fructose transport via PEP:Pyr PTS, encoded by fruA [PA3560] and fruI [PA3562].
- Pyruvate [cytoplasm] + N-Acetyl-D-glucosamine 6-phosphate [cytoplasm] -> Phosphoenolpyruvate [cytoplasm] + N-Acetyl-D-glucosamine [extracellular]. N-Acetyl-D-glucosamine transport via PEP:Pyr PTS, encoded by PA3761 and PA3760.
- Phosphoenolpyruvate [cytoplasm] + N-Acetyl-D-glucosamine [extracellular] -> Pyruvate [cytoplasm] + N-Acetyl-D-glucosamine 6-phosphate [cytoplasm]. N-Acetyl-D-glucosamine transport via PEP:Pyr PTS, encoded by PA3761 and PA3760.
- Pyruvate [cytoplasm] + Trehalose 6-phosphate [cytoplasm] -> Phosphoenolpyruvate [cytoplasm] + TRHL [extracellular]. trehalose transport via PEP:Pyr PTS, encoded by PA3760.
- Phosphoenolpyruvate [cytoplasm] + TRHL [extracellular] -> Pyruvate [cytoplasm] + Trehalose 6-phosphate [cytoplasm]. trehalose transport via PEP:Pyr PTS, encoded by PA3760.
- H+ [extracellular] + Nitrite [cytoplasm] -> H+ [cytoplasm] + Nitrite [extracellular]. nitrite transport out via proton antiport, encoded by narK1 [PA3877] or narK2 [PA3876].
- H+ [cytoplasm] + Nitrite [extracellular] -> H+ [extracellular] + Nitrite [cytoplasm]. nitrite transport out via proton antiport, encoded by narK1 [PA3877] or narK2 [PA3876].
- H+ [extracellular] + Nitrite [extracellular] -> H+ [cytoplasm] + Nitrite [cytoplasm]. nitrite transport in via proton symport, encoded by narK2 [PA3876] or (narK2 [PA3876] and narK1 [PA3877]).
- Glycine [extracellular] + H+ [extracellular] -> Glycine [cytoplasm] + H+ [cytoplasm]. glycine transport in/out via proton symport (EC 2.A.3.1.-), encoded by PA3933 or PA5291 or betT1 [PA5375].
- Glycine [cytoplasm] + H+ [cytoplasm] -> Glycine [extracellular] + H+ [extracellular]. glycine transport in/out via proton symport (EC 2.A.3.1.-), encoded by PA3933 or PA5291 or betT1 [PA5375].
- Glycine [extracellular] + Na+ [extracellular] -> Glycine [cytoplasm] + Na+ [cytoplasm]. probable AGCS sodium/alanine/glycine symporter, encoded by PA2252.
- Glycine [cytoplasm] + Na+ [cytoplasm] -> Glycine [extracellular] + Na+ [extracellular]. probable AGCS sodium/alanine/glycine symporter, encoded by PA2252.
- H+ [extracellular] + 4-Hydroxyphenylacetate [extracellular] -> H+ [cytoplasm] + 4-Hydroxyphenylacetate [cytoplasm]. 4-Hydroxyphenylacetate permease, encoded by PA4126 or PA2214.
- H+ [cytoplasm] + 4-Hydroxyphenylacetate [cytoplasm] -> H+ [extracellular] + 4-Hydroxyphenylacetate [extracellular]. 4-Hydroxyphenylacetate permease, encoded by PA4126 or PA2214.
- 2 H+ [extracellular] + Tartrate [extracellular] -> 2 H+ [cytoplasm] + Tartrate [cytoplasm]. Tartrate permease, encoded by PA4126 or PA2214.
- 2 H+ [cytoplasm] + Tartrate [cytoplasm] -> 2 H+ [extracellular] + Tartrate [extracellular]. Tartrate permease, encoded by PA4126 or PA2214.
- 2 H+ [cytoplasm] + 2 Cytochrome c3+ [cytoplasm] + Ubiquinol-8 [cytoplasm] -> 4 H+ [extracellular] + 2 Cytochrome c2+ [cytoplasm] + Ubiquinone-8 [cytoplasm]. cytochrome-c reductase (ubiquinone) (EC 1.10.2.2), encoded by PA4431 and PA4430 and PA4429.
- 4 H+ [extracellular] + 2 Cytochrome c2+ [cytoplasm] + Ubiquinone-8 [cytoplasm] -> 2 H+ [cytoplasm] + 2 Cytochrome c3+ [cytoplasm] + Ubiquinol-8 [cytoplasm]. cytochrome-c reductase (ubiquinone) (EC 1.10.2.2), encoded by PA4431 and PA4430 and PA4429.
- Ubiquinol-9 [cytoplasm] + 2 H+ [cytoplasm] + 2 Cytochrome c3+ [cytoplasm] -> 4 H+ [extracellular] + 2 Cytochrome c2+ [cytoplasm] + Ubiquinone-9 [cytoplasm]. cytochrome-c reductase (ubiquinone), encoded by PA4431 and PA4430 and PA4429.
- 4 H+ [extracellular] + 2 Cytochrome c2+ [cytoplasm] + Ubiquinone-9 [cytoplasm] -> Ubiquinol-9 [cytoplasm] + 2 H+ [cytoplasm] + 2 Cytochrome c3+ [cytoplasm]. cytochrome-c reductase (ubiquinone), encoded by PA4431 and PA4430 and PA4429.
- H2O [cytoplasm] + ATP [cytoplasm] + Ni2+ [extracellular] -> ADP [cytoplasm] + Phosphate [cytoplasm] + H+ [cytoplasm] + Ni2+ [cytoplasm]. nickel transport via ABC system (EC 3.6.3.24, 7.2.2.i), encoded by PA4502 and PA4503 and PA4504 and PA4505.
- Ni2+ [cytoplasm] -> Ni2+ [extracellular]. nickel transport in/out via permease (no H+), encoded by corA [PA5268].
- Ni2+ [extracellular] -> Ni2+ [cytoplasm]. nickel transport in/out via permease (no H+), encoded by corA [PA5268].
- H2O [cytoplasm] + ATP [cytoplasm] + trans-4-Hydroxy-L-proline [extracellular] -> ADP [cytoplasm] + Phosphate [cytoplasm] + H+ [cytoplasm] + trans-4-Hydroxy-L-proline [cytoplasm]. trans-4-Hydroxy-L-proline-ABC transport, encoded by PA5094 and PA5095 and PA5096.
- ADP [cytoplasm] + Phosphate [cytoplasm] + H+ [cytoplasm] + trans-4-Hydroxy-L-proline [cytoplasm] -> H2O [cytoplasm] + ATP [cytoplasm] + trans-4-Hydroxy-L-proline [extracellular]. trans-4-Hydroxy-L-proline-ABC transport, encoded by PA5094 and PA5095 and PA5096.
- H2O [cytoplasm] + ATP [cytoplasm] + fe3 [extracellular] -> ADP [cytoplasm] + Phosphate [cytoplasm] + H+ [cytoplasm] + fe3 [cytoplasm]. Fe3+-ABC transport (EC 3.6.3.30, 7.2.2.e), encoded by PA5216 and PA5217 and PA5218.
- ADP [cytoplasm] + Phosphate [cytoplasm] + H+ [cytoplasm] + fe3 [cytoplasm] -> H2O [cytoplasm] + ATP [cytoplasm] + fe3 [extracellular]. Fe3+-ABC transport (EC 3.6.3.30, 7.2.2.e), encoded by PA5216 and PA5217 and PA5218.
- H+ [extracellular] + 2-oxohexanedioic acid [extracellular] -> H+ [cytoplasm] + 2-oxohexanedioic acid [cytoplasm]. 2-oxohexanedioic acid transport in via proton symport, encoded by pcaT [PA0229].
- H+ [cytoplasm] + 2-oxohexanedioic acid [cytoplasm] -> H+ [extracellular] + 2-oxohexanedioic acid [extracellular]. 2-oxohexanedioic acid transport in via proton symport, encoded by pcaT [PA0229].
- H+ [extracellular] + Cyanate [extracellular] -> H+ [cytoplasm] + Cyanate [cytoplasm]. Cyanate transport via proton symport, encoded by PA0273.
- H+ [cytoplasm] + Cyanate [cytoplasm] -> H+ [extracellular] + Cyanate [extracellular]. Cyanate transport via proton symport, encoded by PA0273.
- H+ [extracellular] + L-Asparagine [extracellular] -> H+ [cytoplasm] + L-Asparagine [cytoplasm]. L-asparagine permease, encoded by PA0322.
- H+ [cytoplasm] + L-Asparagine [cytoplasm] -> H+ [extracellular] + L-Asparagine [extracellular]. L-asparagine permease, encoded by PA0322.
- H2O [cytoplasm] + ATP [cytoplasm] + L-Asparagine [extracellular] -> ADP [cytoplasm] + Phosphate [cytoplasm] + H+ [cytoplasm] + L-Asparagine [cytoplasm]. L-asparagine transport via ABC system (EC 3.6.3.21), encoded by PA3858.
- H+ [extracellular] + cis,cis-Muconate [extracellular] -> H+ [cytoplasm] + cis,cis-Muconate [cytoplasm]. muconate transport in via proton symport, encoded by mucK [PA1019].
- H+ [cytoplasm] + cis,cis-Muconate [cytoplasm] -> H+ [extracellular] + cis,cis-Muconate [extracellular]. muconate transport in via proton symport, encoded by mucK [PA1019].
- 2 H+ [extracellular] + Urea [extracellular] -> 2 H+ [cytoplasm] + Urea [cytoplasm]. urea reversible transport via proton symport (2 H+), encoded by PA1497.
- 2 H+ [cytoplasm] + Urea [cytoplasm] -> 2 H+ [extracellular] + Urea [extracellular]. urea reversible transport via proton symport (2 H+), encoded by PA1497.
- H+ [extracellular] + Acetoacetate [extracellular] -> H+ [cytoplasm] + Acetoacetate [cytoplasm]. acetoacetate transport via proton symport, encoded by PA2002.
- H+ [cytoplasm] + Acetoacetate [cytoplasm] -> H+ [extracellular] + Acetoacetate [extracellular]. acetoacetate transport via proton symport, encoded by PA2002.
- (R)-3-Hydroxybutanoate [extracellular] -> (R)-3-Hydroxybutanoate [cytoplasm]. transport of (r)-3-hydroxybutanoate [extraorganism-cytosol](passive), encoded by PA2004.
- (R)-3-Hydroxybutanoate [cytoplasm] -> (R)-3-Hydroxybutanoate [extracellular]. transport of (r)-3-hydroxybutanoate [extraorganism-cytosol](passive), encoded by PA2004.
- H+ [extracellular] + D-Galactonate [extracellular] -> H+ [cytoplasm] + D-Galactonate [cytoplasm]. D-galactonate transport via proton symport, reversible, encoded by PA2210.
- H+ [cytoplasm] + D-Galactonate [cytoplasm] -> H+ [extracellular] + D-Galactonate [extracellular]. D-galactonate transport via proton symport, reversible, encoded by PA2210.
- L-Tyrosine [extracellular] -> L-Tyrosine [cytoplasm]. Tyrosine porin opdT, encoded by opdT [PA2505].
- L-Tyrosine [cytoplasm] -> L-Tyrosine [extracellular]. Tyrosine porin opdT, encoded by opdT [PA2505].
- H+ [extracellular] + L-Tyrosine [extracellular] -> H+ [cytoplasm] + L-Tyrosine [cytoplasm]. L-tyrosine transport in/out via proton symport (EC 2.A.3.1.-), encoded by PA3766 or mtr [PA5434] or PA1916.
- H+ [cytoplasm] + L-Tyrosine [cytoplasm] -> H+ [extracellular] + L-Tyrosine [extracellular]. L-tyrosine transport in/out via proton symport (EC 2.A.3.1.-), encoded by PA3766 or mtr [PA5434] or PA1916.
- Formate [extracellular] + H+ [extracellular] -> Formate [cytoplasm] + H+ [cytoplasm]. Formate transporter, encoded by PA2777.
- Formate [cytoplasm] + H+ [cytoplasm] -> Formate [extracellular] + H+ [extracellular]. Formate transporter, encoded by PA2777.
- L-Phenylalanine [extracellular] + H+ [extracellular] -> L-Phenylalanine [cytoplasm] + H+ [cytoplasm]. L-phenylalanine transport in/out via proton symport (EC 2.A.3.1.-), encoded by aroP1 [PA3000] or aroP2 [PA0866] or PA3597.
- L-Phenylalanine [cytoplasm] + H+ [cytoplasm] -> L-Phenylalanine [extracellular] + H+ [extracellular]. L-phenylalanine transport in/out via proton symport (EC 2.A.3.1.-), encoded by aroP1 [PA3000] or aroP2 [PA0866] or PA3597.
- H+ [extracellular] + D-Glutamate [extracellular] -> H+ [cytoplasm] + D-Glutamate [cytoplasm]. D-glutamate transport in via proton symport, encoded by gltS [PA3176].
- H+ [cytoplasm] + D-Glutamate [cytoplasm] -> H+ [extracellular] + D-Glutamate [extracellular]. D-glutamate transport in via proton symport, encoded by gltS [PA3176].
- Propionate [extracellular] + Na+ [extracellular] -> Propionate [cytoplasm] + Na+ [cytoplasm]. Sodium-propionate symporter, encoded by PA3234 or putP [PA0783].
- Propionate [cytoplasm] + Na+ [cytoplasm] -> Propionate [extracellular] + Na+ [extracellular]. Sodium-propionate symporter, encoded by PA3234 or putP [PA0783].
- Acetylated Alginate [cytoplasm] -> Acetylated Alginate [extracellular]. Alginate production outer membrane protein, encoded by algE [PA3544].
- Acetylated Alginate [extracellular] -> Acetylated Alginate [cytoplasm]. Alginate production outer membrane protein, encoded by algE [PA3544].
- H2O [cytoplasm] + ATP [cytoplasm] + L-Inositol [extracellular] -> ADP [cytoplasm] + Phosphate [cytoplasm] + H+ [cytoplasm] + L-Inositol [cytoplasm]. D-L-Inositol-ABC transport, encoded by PA4187.
- ADP [cytoplasm] + Phosphate [cytoplasm] + H+ [cytoplasm] + L-Inositol [cytoplasm] -> H2O [cytoplasm] + ATP [cytoplasm] + L-Inositol [extracellular]. D-L-Inositol-ABC transport, encoded by PA4187.
- H+ [extracellular] + chromate [cytoplasm] -> H+ [cytoplasm] + chromate [extracellular]. chromate transport out via proton antiport (EC 2.A.51.-.-), encoded by PA4289.
- H+ [cytoplasm] + chromate [extracellular] -> H+ [extracellular] + chromate [cytoplasm]. chromate transport out via proton antiport (EC 2.A.51.-.-), encoded by PA4289.
- 5-Oxoproline [extracellular] -> 5-Oxoproline [cytoplasm]. Pyroglutamate porin, encoded by opdP [PA4501].
- 5-Oxoproline [cytoplasm] -> 5-Oxoproline [extracellular]. Pyroglutamate porin, encoded by opdP [PA4501].
- H+ [extracellular] + D-Lactate [extracellular] -> H+ [cytoplasm] + D-Lactate [cytoplasm]. D-Lactate permease, encoded by lldP [PA4770].
- H+ [cytoplasm] + D-Lactate [cytoplasm] -> H+ [extracellular] + D-Lactate [extracellular]. D-Lactate permease, encoded by lldP [PA4770].
- H+ [extracellular] + Glycolate [extracellular] -> H+ [cytoplasm] + Glycolate [cytoplasm]. Glycolate permease, encoded by lldP [PA4770].
- H+ [cytoplasm] + Glycolate [cytoplasm] -> H+ [extracellular] + Glycolate [extracellular]. Glycolate permease, encoded by lldP [PA4770].
- H+ [extracellular] + L-Lactate [extracellular] -> H+ [cytoplasm] + L-Lactate [cytoplasm]. L-lactate transport in via proton symport, encoded by lldP [PA4770].
- H+ [cytoplasm] + L-Lactate [cytoplasm] -> H+ [extracellular] + L-Lactate [extracellular]. L-lactate transport in via proton symport, encoded by lldP [PA4770].
- H2O [cytoplasm] + ATP [cytoplasm] + Mg [extracellular] -> ADP [cytoplasm] + Phosphate [cytoplasm] + H+ [cytoplasm] + Mg [cytoplasm]. magnesium transport via ABC system irreversible (EC 3.6.3.2, 7.2.2.m), encoded by mgtA [PA4825].
- Mg [cytoplasm] -> Mg [extracellular]. magnesium transport into cell (EC 1.A.35.-.-), encoded by mgtA [PA4825] or PA1429 or mgtE [PA0913].
- Mg [extracellular] -> Mg [cytoplasm]. magnesium transport into cell (EC 1.A.35.-.-), encoded by mgtA [PA4825] or PA1429 or mgtE [PA0913].
- H+ [cytoplasm] + Citrate [cytoplasm] + Mg [cytoplasm] -> H+ [extracellular] + Citrate [extracellular] + Mg [extracellular]. citrate transport in via Mg complex, encoded by PA5468.
- H+ [extracellular] + Citrate [extracellular] + Mg [extracellular] -> H+ [cytoplasm] + Citrate [cytoplasm] + Mg [cytoplasm]. citrate transport in via Mg complex, encoded by PA5468.
- H+ [cytoplasm] + Citrate [cytoplasm] -> H+ [extracellular] + Citrate [extracellular]. citrate transport in/out via proton symport (EC 2.A.1.6.-), encoded by citA [PA5476].
- H+ [extracellular] + Citrate [extracellular] -> H+ [cytoplasm] + Citrate [cytoplasm]. citrate transport in/out via proton symport (EC 2.A.1.6.-), encoded by citA [PA5476].
- H+ [extracellular] + Urocanate [extracellular] -> H+ [cytoplasm] + Urocanate [cytoplasm]. Urocanate transporter, encoded by PA5099.
- H+ [cytoplasm] + Urocanate [cytoplasm] -> H+ [extracellular] + Urocanate [extracellular]. Urocanate transporter, encoded by PA5099.
- 2-Oxoglutarate [extracellular] + H+ [extracellular] -> 2-Oxoglutarate [cytoplasm] + H+ [cytoplasm]. 2-oxoglutarate transport in/out via proton symport (EC 2.A.1.6.-), encoded by PA5530.
- 2-Oxoglutarate [cytoplasm] + H+ [cytoplasm] -> 2-Oxoglutarate [extracellular] + H+ [extracellular]. 2-oxoglutarate transport in/out via proton symport (EC 2.A.1.6.-), encoded by PA5530.
- N2 [extracellular] -> N2 [cytoplasm]. nitrogen transport diffusion, no gene assigned.
- N2 [cytoplasm] -> N2 [extracellular]. nitrogen transport diffusion, no gene assigned.
- Acetate [extracellular] + H+ [extracellular] -> Acetate [cytoplasm] + H+ [cytoplasm]. acetate transport in/out via proton symport (EC 2.A.1.13.-), encoded by PA3234.
- Acetate [cytoplasm] + H+ [cytoplasm] -> Acetate [extracellular] + H+ [extracellular]. acetate transport in/out via proton symport (EC 2.A.1.13.-), encoded by PA3234.

Subsystem: Transport